Microbial metabolism in diverse environments - Desulfuromonas sp. AOP6
KEGG pathway dep01120
Organism: Desulfuromonas sp. AOP6 (Prokaryotes > Bacteria > Thermodesulfobacteriota > Desulfuromonas)
Projected from a reference pathway through KEGG orthologs, so not all of it need apply to this organism.
Class: Pathway map

Phosphate acetyltransferase-acetate kinase pathway, acetyl-CoA => acetate (module M00579, complete in this genome)
Step 1: Acetyl-CoA <=> Acetyl phosphate. Acetyl-CoA + Orthophosphate <=> CoA + Acetyl phosphate (R00230, EC 2.3.1.8). Catalysed by phosphate acetyltransferase: pta (AOP6_0755).
Step 2: Acetyl phosphate <=> Acetate. ATP + Acetate <=> ADP + Acetyl phosphate (R00315, EC 2.7.2.1). Catalysed by acetate kinase: ackA_1 (AOP6_0756), ackA_2 (AOP6_2423).

CAM (Crassulacean acid metabolism), light (module M00169, complete in this genome)
Step 1: (S)-Malate <=> Pyruvate + CO2. (S)-Malate + NADP+ <=> Pyruvate + CO2 + NADPH + H+ (R00216, EC 1.1.1.40). Catalysed by malate dehydrogenase (oxaloacetate-decarboxylating)(NADP+): maeB (AOP6_1236).
Step 2: Pyruvate <=> Phosphoenolpyruvate. ATP + Pyruvate + Orthophosphate <=> AMP + Phosphoenolpyruvate + Diphosphate (R00206, EC 2.7.9.1). Catalysed by pyruvate, orthophosphate dikinase: ppdK (AOP6_0682).

Reductive citrate cycle (Arnon-Buchanan cycle) (module M00173, partly present)
Step 1: Acetyl-CoA <=> Pyruvate. 2 Reduced ferredoxin + Acetyl-CoA + CO2 + 2 H+ <=> 2 Oxidized ferredoxin + Pyruvate + CoA (R01196, EC 1.2.7.1, 1.2.7.11). Catalysed by 2-oxoglutarate/2-oxoacid ferredoxin oxidoreductase subunit alpha: AOP6_0041, vorA (AOP6_1253), korA (AOP6_2044); 2-oxoglutarate/2-oxoacid ferredoxin oxidoreductase subunit beta: AOP6_0042, vorB (AOP6_1254), korB (AOP6_2043); pyruvate-ferredoxin/flavodoxin oxidoreductase: por_1 (AOP6_0599), por_2 (AOP6_2685). Alternatively: Pyruvate + CoA + Oxidized flavodoxin <=> Acetyl-CoA + CO2 + Reduced flavodoxin (R10866, EC 1.2.8.1). Catalysed by pyruvate-ferredoxin/flavodoxin oxidoreductase: por_1, por_2.
Step 2: Pyruvate <=> Phosphoenolpyruvate. ATP + Pyruvate + H2O <=> AMP + Phosphoenolpyruvate + Orthophosphate (R00199, EC 2.7.9.2). Catalysed by pyruvate, water dikinase: ppsA (AOP6_2638). Alternatively: Reaction R00206 (ppdK), as in step 2 of module M00169.
Step 3: Phosphoenolpyruvate <=> Oxaloacetate. Reaction R00345. No gene is listed for this step.
Alternative to steps 2-3: Pyruvate <=> Oxaloacetate. ATP + Pyruvate + HCO3- <=> ADP + Orthophosphate + Oxaloacetate (R00344, EC 6.4.1.1). Catalysed by pyruvate carboxylase: pyc (AOP6_1371).
Step 4: Oxaloacetate <=> (S)-Malate. (S)-Malate + NAD+ <=> Oxaloacetate + NADH + H+ (R00342, EC 1.1.1.37). Catalysed by malate dehydrogenase: mdh (AOP6_2046).
Step 5: (S)-Malate <=> Fumarate. (S)-Malate <=> Fumarate + H2O (R01082, EC 4.2.1.2). Catalysed by fumarate hydratase, class I: fumB (AOP6_1446); fumarate hydratase, class II: fumC (AOP6_0167).
Step 6: Fumarate <=> Succinate. Quinone + Succinate <=> Hydroquinone + Fumarate (R02164, EC 1.3.5.1). Catalysed by succinate dehydrogenase flavoprotein subunit: frdA (AOP6_1111); succinate dehydrogenase iron-sulfur subunit: frdB (AOP6_1112); succinate dehydrogenase cytochrome b subunit: frdC (AOP6_1110).
Step 7: Succinate <=> Succinyl-CoA. ATP + Succinate + CoA <=> ADP + Orthophosphate + Succinyl-CoA (R00405, EC 6.2.1.5). Catalysed by succinyl-CoA synthetase alpha subunit: sucD (AOP6_2722); succinyl-CoA synthetase beta subunit: sucC (AOP6_2723).
Step 8: Succinyl-CoA <=> 2-Oxoglutarate. 2 Reduced ferredoxin + Succinyl-CoA + CO2 + 2 H+ <=> 2 Oxidized ferredoxin + 2-Oxoglutarate + CoA (R01197, EC 1.2.7.11, 1.2.7.3). Catalysed by 2-oxoglutarate/2-oxoacid ferredoxin oxidoreductase subunit alpha: AOP6_0041, vorA, korA; 2-oxoglutarate/2-oxoacid ferredoxin oxidoreductase subunit beta: AOP6_0042, vorB, korB; 2-oxoglutarate ferredoxin oxidoreductase subunit delta: vorD (AOP6_1252), korD (AOP6_2045); 2-oxoglutarate ferredoxin oxidoreductase subunit gamma: vorC (AOP6_1255), korC (AOP6_2042).
Step 9: 2-Oxoglutarate <=> Isocitrate. Isocitrate + NADP+ <=> 2-Oxoglutarate + CO2 + NADPH + H+ (R00267, EC 1.1.1.42). Catalysed by isocitrate dehydrogenase: icd (AOP6_2047).
Step 10: Isocitrate <=> cis-Aconitate. Isocitrate <=> cis-Aconitate + H2O (R01900, EC 4.2.1.3). Catalysed by aconitate hydratase 2 / 2-methylisocitrate dehydratase: acnB (AOP6_2040); aconitate hydratase A / 2-methylisocitrate dehydratase: AOP6_2587.
Step 11: cis-Aconitate <=> Citrate. Citrate <=> cis-Aconitate + H2O (R01325, EC 4.2.1.3). Catalysed by aconitate hydratase 2 / 2-methylisocitrate dehydratase: acnB; aconitate hydratase A / 2-methylisocitrate dehydratase: AOP6_2587.
Step 12: Citrate <=> (3S)-Citryl-CoA. Reaction R01322. No gene is listed for this step.
Step 13: (3S)-Citryl-CoA <=> Oxaloacetate + Acetyl-CoA. Reaction R00354. No gene is listed for this step.

Reductive pentose phosphate cycle (Calvin cycle) (module M00165, partly present)
Step 1: CO2 + D-Ribulose 1,5-bisphosphate <=> 3-Phospho-D-glycerate. Reaction R00024. No gene is listed for this step.
Step 2: 3-Phospho-D-glycerate <=> 3-Phospho-D-glyceroyl phosphate. ATP + 3-Phospho-D-glycerate <=> ADP + 3-Phospho-D-glyceroyl phosphate (R01512, EC 2.7.2.3). Catalysed by phosphoglycerate kinase: AOP6_1319.
Step 3: 3-Phospho-D-glyceroyl phosphate <=> D-Glyceraldehyde 3-phosphate. D-Glyceraldehyde 3-phosphate + Orthophosphate + NAD+ <=> 3-Phospho-D-glyceroyl phosphate + NADH + H+ (R01061, EC 1.2.1.12). Catalysed by glyceraldehyde 3-phosphate dehydrogenase (phosphorylating): gapA (AOP6_1320), AOP6_2354.
Step 4: D-Glyceraldehyde 3-phosphate <=> Glycerone phosphate (R01015, EC 5.3.1.1). Catalysed by triosephosphate isomerase (TIM): tpi (AOP6_1318).
Step 5: D-Glyceraldehyde 3-phosphate + Glycerone phosphate <=> D-Fructose 1,6-bisphosphate. D-Fructose 1,6-bisphosphate <=> Glycerone phosphate + D-Glyceraldehyde 3-phosphate (R01068, EC 4.1.2.13). Catalysed by fructose-bisphosphate aldolase, class II: fbaA (AOP6_2353).
Step 6: D-Fructose 1,6-bisphosphate <=> D-Fructose 6-phosphate. D-Fructose 1,6-bisphosphate + H2O <=> D-Fructose 6-phosphate + Orthophosphate (R00762, EC 3.1.3.11). Catalysed by fructose-1,6-bisphosphatase I: fbp (AOP6_2053).
Step 7: D-Fructose 6-phosphate + D-Glyceraldehyde 3-phosphate <=> D-Erythrose 4-phosphate + D-Xylulose 5-phosphate (R01067, EC 2.2.1.1). Catalysed by transketolase: tklB (AOP6_2439), tklA (AOP6_2440), tkt (AOP6_2885).
Step 8: D-Erythrose 4-phosphate + Glycerone phosphate <=> Sedoheptulose 1,7-bisphosphate. Sedoheptulose 1,7-bisphosphate <=> Glycerone phosphate + D-Erythrose 4-phosphate (R01829, EC 4.1.2.13). Catalysed by fructose-bisphosphate aldolase, class II: fbaA.
Step 9: From the product of step 7: D-Erythrose 4-phosphate + D-Fructose 6-phosphate <=> Sedoheptulose 7-phosphate + D-Glyceraldehyde 3-phosphate. Sedoheptulose 7-phosphate + D-Glyceraldehyde 3-phosphate <=> D-Erythrose 4-phosphate + D-Fructose 6-phosphate (R08575, EC 2.2.1.2). Catalysed by transaldolase: tal (AOP6_2725).
Step 10: From the product of step 8: Sedoheptulose 1,7-bisphosphate <=> Sedoheptulose 7-phosphate. Reaction R01845. No gene is listed for this step.
Step 11: Sedoheptulose 7-phosphate + D-Glyceraldehyde 3-phosphate <=> D-Ribose 5-phosphate + D-Xylulose 5-phosphate (R01641, EC 2.2.1.1). Catalysed by transketolase: tklB, tklA, tkt.
Step 12: D-Ribose 5-phosphate <=> D-Ribulose 5-phosphate. Reaction R01056. No gene is listed for this step.
Step 13: From the product of step 11: D-Xylulose 5-phosphate <=> D-Ribulose 5-phosphate. D-Ribulose 5-phosphate <=> D-Xylulose 5-phosphate (R01529, EC 5.1.3.1). Catalysed by ribulose-phosphate 3-epimerase: rpe (AOP6_2717).
Step 14: D-Ribulose 5-phosphate <=> D-Ribulose 1,5-bisphosphate. Reaction R01523. No gene is listed for this step.

Pentose phosphate pathway (Pentose phosphate cycle) (module M00004, partly present)
Step 1: beta-D-Glucose 6-phosphate <=> D-Glucono-1,5-lactone 6-phosphate. Reaction R02736 or R10907. No gene is listed for this step.
Step 2: D-Glucono-1,5-lactone 6-phosphate <=> 6-Phospho-D-gluconate. Reaction R02035. No gene is listed for this step.
Step 3: 6-Phospho-D-gluconate <=> D-Ribulose 5-phosphate. Reaction R01528 or R10221. No gene is listed for this step.
Step 4: D-Ribulose 5-phosphate <=> D-Xylulose 5-phosphate. Reaction R01529 (rpe), as in step 13 of module M00165.
Step 5: From the product of step 3: D-Ribulose 5-phosphate <=> D-Ribose 5-phosphate. Reaction R01056. No gene is listed for this step.
Step 6: D-Ribose 5-phosphate + D-Xylulose 5-phosphate <=> Sedoheptulose 7-phosphate + D-Glyceraldehyde 3-phosphate. Reaction R01641 (tklB, tklA, tkt), as in step 11 of module M00165.
Step 7: Sedoheptulose 7-phosphate + D-Glyceraldehyde 3-phosphate <=> D-Erythrose 4-phosphate + D-Fructose 6-phosphate. Reaction R08575 (tal), as in step 9 of module M00165.
Step 8: D-Erythrose 4-phosphate + D-Xylulose 5-phosphate <=> D-Fructose 6-phosphate + D-Glyceraldehyde 3-phosphate. Reaction R01067 (tklB, tklA, tkt), as in step 7 of module M00165.
Step 9: D-Fructose 6-phosphate <=> alpha-D-Glucose 6-phosphate. alpha-D-Glucose 6-phosphate <=> D-Fructose 6-phosphate (R13199, EC 5.3.1.9). Catalysed by glucose-6-phosphate isomerase: pgi (AOP6_1838).
Step 10: alpha-D-Glucose 6-phosphate <=> beta-D-Glucose 6-phosphate (R02739, EC 5.3.1.9). Catalysed by glucose-6-phosphate isomerase: pgi.

Formaldehyde assimilation, serine pathway (module M00346, partly present)
Step 1: Glycine <=> L-Serine. 5,10-Methylenetetrahydrofolate + Glycine + H2O <=> Tetrahydrofolate + L-Serine (R00945, EC 2.1.2.1). Catalysed by glycine hydroxymethyltransferase: glyA (AOP6_1598).
Step 2: L-Serine <=> Hydroxypyruvate. Reaction R00588. No gene is listed for this step.
Step 3: Hydroxypyruvate <=> D-Glycerate. D-Glycerate + NAD+ <=> Hydroxypyruvate + NADH + H+ (R01388, EC 1.1.1.29). Catalysed by glycerate dehydrogenase: AOP6_0685.
Step 4: D-Glycerate <=> 2-Phospho-D-glycerate. D-Glycerate + ATP <=> 2-Phospho-D-glycerate + ADP (R08572, EC 2.7.1.165). Catalysed by glycerate 2-kinase: AOP6_2422.
Step 5: 2-Phospho-D-glycerate <=> Phosphoenolpyruvate. 2-Phospho-D-glycerate <=> Phosphoenolpyruvate + H2O (R00658, EC 4.2.1.11). Catalysed by enolase 1/2/3: eno (AOP6_1923).
Step 6: Phosphoenolpyruvate <=> Oxaloacetate. Reaction R00345. No gene is listed for this step.
Step 7: Oxaloacetate <=> (S)-Malate. Reaction R00342 (mdh), as in step 4 of module M00173.
Step 8: (S)-Malate <=> L-Malyl-CoA. Reaction R01256. No gene is listed for this step.
Step 9: L-Malyl-CoA <=> Glyoxylate. Reaction R00473. No gene is listed for this step.
Step 10: Glyoxylate <=> Glycine. Reaction R00588. No gene is listed for this step.

Further reactions
Acetyl-CoA <=> Malonyl-CoA. ATP + Acetyl-CoA + HCO3- <=> ADP + Orthophosphate + Malonyl-CoA (R00742, EC 6.4.1.2). Catalysed by acetyl-CoA carboxylase, biotin carboxylase subunit: accC (AOP6_1976); acetyl-CoA carboxylase carboxyl transferase subunit alpha: accA (AOP6_1931); acetyl-CoA carboxylase carboxyl transferase subunit beta: accD (AOP6_2212); acetyl-CoA carboxylase biotin carboxyl carrier protein: accB (AOP6_1977).
3-Hydroxypropionyl-CoA <=> Propenoyl-CoA. 3-Hydroxypropionyl-CoA <=> Propenoyl-CoA + H2O (R03045, EC 4.2.1.17). Catalysed by 3-hydroxyacyl-CoA dehydrogenase / enoyl-CoA hydratase / 3-hydroxybutyryl-CoA epimerase: fadJ (AOP6_2140).
Propenoyl-CoA <=> Propanoyl-CoA. Propanoyl-CoA + NADP+ <=> Propenoyl-CoA + NADPH + H+ (R00919, EC 1.3.1.-). Catalysed by acrylyl-CoA reductase (NADPH): AOP6_2547.
(S)-Methylmalonyl-CoA <=> (R)-Methylmalonyl-CoA. (R)-Methylmalonyl-CoA <=> (S)-Methylmalonyl-CoA (R02765, EC 5.1.99.1). Catalysed by methylmalonyl-CoA/ethylmalonyl-CoA epimerase: mceE (AOP6_2905).
(R)-Methylmalonyl-CoA <=> Succinyl-CoA (R00833, EC 5.4.99.2). Catalysed by methylmalonyl-CoA mutase, N-terminal domain: AOP6_2906; methylmalonyl-CoA mutase, C-terminal domain: AOP6_1763.
Crotonoyl-CoA <=> (S)-3-Hydroxybutanoyl-CoA. (S)-3-Hydroxybutanoyl-CoA <=> Crotonoyl-CoA + H2O (R03026, EC 4.2.1.17). Catalysed by 3-hydroxyacyl-CoA dehydrogenase / enoyl-CoA hydratase / 3-hydroxybutyryl-CoA epimerase: fadJ.
(S)-3-Hydroxybutanoyl-CoA <=> Acetoacetyl-CoA. (S)-3-Hydroxybutanoyl-CoA + NAD+ <=> Acetoacetyl-CoA + NADH + H+ (R01975, EC 1.1.1.35). Catalysed by 3-hydroxyacyl-CoA dehydrogenase / enoyl-CoA hydratase / 3-hydroxybutyryl-CoA epimerase: fadJ; 3-hydroxyacyl-CoA dehydrogenase: AOP6_0867.
Acetoacetyl-CoA <=> Acetyl-CoA. 2 Acetyl-CoA <=> CoA + Acetoacetyl-CoA (R00238, EC 2.3.1.16, 2.3.1.9). Catalysed by acetyl-CoA C-acetyltransferase: yfcY (AOP6_1447), atoB (AOP6_1747); acetyl-CoA acyltransferase: AOP6_0868.
2-Hydroxymuconate <=> gamma-Oxalocrotonate (R03966, EC 5.3.2.6). Catalysed by 4-oxalocrotonate tautomerase: AOP6_0235, AOP6_0996.
2-Hydroxy-5-methyl-cis,cis-muconate <=> 2-Oxo-5-methyl-cis-muconate (R05389, EC 5.3.2.6). Catalysed by 4-oxalocrotonate tautomerase: AOP6_0235, AOP6_0996.
(2S)-Ethylmalonyl-CoA <=> (2R)-Ethylmalonyl-CoA (R09979, EC 5.1.99.1). Catalysed by methylmalonyl-CoA/ethylmalonyl-CoA epimerase: mceE.
Oxaloacetate + Acetyl-CoA <=> Citrate. Citrate + CoA <=> Acetyl-CoA + H2O + Oxaloacetate (R00351, EC 2.3.3.1). Catalysed by citrate synthase: gltA (AOP6_2113).
Isocitrate <=> Oxalosuccinate. Isocitrate + NADP+ <=> Oxalosuccinate + NADPH + H+ (R01899, EC 1.1.1.42). Catalysed by isocitrate dehydrogenase: icd.
Oxalosuccinate <=> 2-Oxoglutarate. Oxalosuccinate <=> 2-Oxoglutarate + CO2 (R00268, EC 1.1.1.42). Catalysed by isocitrate dehydrogenase: icd.
2-Oxoglutarate <=> L-Glutamate. L-Glutamate + NADP+ + H2O <=> 2-Oxoglutarate + Ammonia + NADPH + H+ (R00248, EC 1.4.1.13, 1.4.1.4). Catalysed by glutamate dehydrogenase (NADP+): gdhA (AOP6_0620); glutamate synthase (NADPH) large chain: gltS (AOP6_0416).
5-Oxopentanoate <=> Glutarate. 5-Oxopentanoate + NAD+ + H2O <=> Glutarate + NADH + H+ (R02401, EC 1.2.1.20). Catalysed by succinate-semialdehyde dehydrogenase / glutarate-semialdehyde dehydrogenase: AOP6_0983.
Phenylacetic acid <=> Phenylacetyl-CoA. ATP + Phenylacetic acid + CoA <=> AMP + Diphosphate + Phenylacetyl-CoA (R02539, EC 6.2.1.30). Catalysed by phenylacetate-CoA ligase: paaK-1 (AOP6_1551), paaK-2 (AOP6_1553).
5-Carboxy-2-pentenoyl-CoA <=> (3S)-3-Hydroxyadipyl-CoA. 5-Carboxy-2-pentenoyl-CoA + H2O <=> (3S)-3-Hydroxyadipyl-CoA (R06942, EC 4.2.1.17). Catalysed by 3-hydroxyacyl-CoA dehydrogenase / enoyl-CoA hydratase / 3-hydroxybutyryl-CoA epimerase: fadJ.
(3S)-3-Hydroxyadipyl-CoA <=> 3-Oxoadipyl-CoA. (3S)-3-Hydroxyadipyl-CoA + NAD+ <=> 3-Oxoadipyl-CoA + NADH + H+ (R06941, EC 1.1.1.157, 1.1.1.35). Catalysed by 3-hydroxybutyryl-CoA dehydrogenase: AOP6_1746; 3-hydroxyacyl-CoA dehydrogenase / enoyl-CoA hydratase / 3-hydroxybutyryl-CoA epimerase: fadJ.
3-Oxoadipyl-CoA <=> Succinyl-CoA. Succinyl-CoA + Acetyl-CoA <=> CoA + 3-Oxoadipyl-CoA (R00829, EC 2.3.1.16). Catalysed by acetyl-CoA acyltransferase: AOP6_0868.
CO2 <=> Formate. Formate + NADP+ <=> CO2 + NADPH + H+ (R00134, EC 1.17.1.10). Catalysed by formate dehydrogenase (NADP+) alpha subunit: sfrA (AOP6_2711); formate dehydrogenase (NADP+) beta subunit: sfrB (AOP6_2712).
10-Formyltetrahydrofolate <=> 5,10-Methenyltetrahydrofolate. 5,10-Methenyltetrahydrofolate + H2O <=> 10-Formyltetrahydrofolate + H+ (R01655, EC 3.5.4.9). Catalysed by methylenetetrahydrofolate dehydrogenase (NADP+) / methenyltetrahydrofolate cyclohydrolase: folD2 (AOP6_0747).
5,10-Methenyltetrahydrofolate <=> 5,10-Methylenetetrahydrofolate. 5,10-Methylenetetrahydrofolate + NADP+ <=> 5,10-Methenyltetrahydrofolate + NADPH (R01220, EC 1.5.1.5). Catalysed by methylenetetrahydrofolate dehydrogenase (NADP+) / methenyltetrahydrofolate cyclohydrolase: folD2.
5,10-Methylenetetrahydrofolate <=> 5-Methyltetrahydrofolate. 5-Methyltetrahydrofolate + NAD+ <=> 5,10-Methylenetetrahydrofolate + NADH + H+ (R07168, EC 1.5.1.54). Catalysed by methylenetetrahydrofolate reductase (NADH): metF-1 (AOP6_0749); methionine synthase / methylenetetrahydrofolate reductase (NADH): metF-2 (AOP6_2715).
(2R)-3-Sulfolactate <=> 3-Sulfopyruvate. (2R)-3-Sulfolactate + NAD+ <=> 3-Sulfopyruvate + NADH + H+ (R07136, EC 1.1.1.37). Catalysed by malate dehydrogenase: mdh.
L-Aspartate <=> 4-Phospho-L-aspartate. ATP + L-Aspartate <=> ADP + 4-Phospho-L-aspartate (R00480, EC 2.7.2.4). Catalysed by aspartate kinase: AOP6_2193.
4-Phospho-L-aspartate <=> L-Aspartate 4-semialdehyde. L-Aspartate 4-semialdehyde + Orthophosphate + NADP+ <=> 4-Phospho-L-aspartate + NADPH + H+ (R02291, EC 1.2.1.11). Catalysed by aspartate-semialdehyde dehydrogenase: asd_1 (AOP6_1626), asd_2 (AOP6_1627).
D-Fructose 6-phosphate <=> D-Fructose 1,6-bisphosphate. ATP + D-Fructose 6-phosphate <=> ADP + D-Fructose 1,6-bisphosphate (R00756, EC 2.7.1.11). Catalysed by 6-phosphofructokinase 1: pfkA (AOP6_1218); ATP-dependent phosphofructokinase / diphosphate-dependent phosphofructokinase: pfk-1 (AOP6_1243).
Oxaloacetate <=> Phosphoenolpyruvate. ATP + Oxaloacetate <=> ADP + Phosphoenolpyruvate + CO2 (R00341, EC 4.1.1.49). Catalysed by phosphoenolpyruvate carboxykinase (ATP): pckA (AOP6_2834).
Nitrite <=> Ammonia. Ammonia + 2 H2O + 6 Ferricytochrome c <=> Nitrite + 6 Ferrocytochrome c + 6 H+ (R05712, EC 1.7.2.2). Catalysed by nitrite reductase (cytochrome c-552): nrfA (AOP6_1033); cytochrome c nitrite reductase small subunit: nrfH (AOP6_1032).
(Z)-But-2-ene-1,2,3-tricarboxylate <=> (2S,3R)-3-Hydroxybutane-1,2,3-tricarboxylate. (2S,3R)-3-Hydroxybutane-1,2,3-tricarboxylate <=> (Z)-But-2-ene-1,2,3-tricarboxylate + H2O (R04425, EC 4.2.1.99). Catalysed by aconitate hydratase 2 / 2-methylisocitrate dehydratase: acnB; aconitate hydratase A / 2-methylisocitrate dehydratase: AOP6_2587.
Acetylene <=> Ethylene. Acetylene + Reduced ferredoxin + 2 H+ + ATP + H2O <=> Ethylene + Oxidized ferredoxin + ADP + Orthophosphate (R05496, EC 1.18.6.1). Catalysed by nitrogenase molybdenum-iron protein alpha chain: nifD (AOP6_2666); nitrogenase iron protein NifH: nifH (AOP6_2667); nitrogenase molybdenum-iron protein beta chain: nifK (AOP6_2665).
Glycolate <=> Glyoxylate. Glycolate + Oxygen <=> Glyoxylate + Hydrogen peroxide (R00475, EC 1.1.3.15). Catalysed by glycolate dehydrogenase FAD-linked subunit: glcD-2 (AOP6_0696), glcD-1 (AOP6_2517); glycolate dehydrogenase iron-sulfur subunit: glcF-2 (AOP6_0695), glcF-1 (AOP6_2518).
Glycolate <=> Glyoxylate. Glycolate + Acceptor <=> Glyoxylate + Reduced acceptor (R00476, EC 1.1.99.14). Catalysed by glycolate dehydrogenase FAD-linked subunit: glcD-2, glcD-1; glycolate dehydrogenase iron-sulfur subunit: glcF-2, glcF-1.
Glycolate <=> Glyoxylate. Glycolate + NAD+ <=> Glyoxylate + NADH + H+ (R00717, EC 1.1.1.29). Catalysed by glycerate dehydrogenase: AOP6_0685.
Pyruvate <=> Phosphoenolpyruvate. ATP + Pyruvate <=> ADP + Phosphoenolpyruvate (R00200, EC 2.7.1.40). Catalysed by pyruvate kinase: pyk (AOP6_0013).
Pyruvate <=> Acetyl-CoA. Pyruvate + CoA + NAD+ <=> Acetyl-CoA + CO2 + NADH + H+ (R00209, EC 1.2.1.104). Catalysed by dihydrolipoyl dehydrogenase: lpdA-1 (AOP6_0405).
Succinate semialdehyde <=> Succinate. Succinate semialdehyde + NAD+ + H2O <=> Succinate + NADH + H+ (R00713, EC 1.2.1.16). Catalysed by succinate-semialdehyde dehydrogenase / glutarate-semialdehyde dehydrogenase: AOP6_0983.
Succinate semialdehyde <=> Succinate. Succinate semialdehyde + NADP+ + H2O <=> Succinate + NADPH + H+ (R00714, EC 1.2.1.16, 1.2.1.79). Catalysed by succinate-semialdehyde dehydrogenase / glutarate-semialdehyde dehydrogenase: AOP6_0983.
(S)-3-Hydroxybutanoyl-CoA <=> Acetoacetyl-CoA. (S)-3-Hydroxybutanoyl-CoA + NADP+ <=> Acetoacetyl-CoA + NADPH + H+ (R01976, EC 1.1.1.157). Catalysed by 3-hydroxybutyryl-CoA dehydrogenase: AOP6_1746.
L-Glutamate <=> L-Glutamine. 2 L-Glutamate + NADP+ <=> L-Glutamine + 2-Oxoglutarate + NADPH + H+ (R00114, EC 1.4.1.13). Catalysed by glutamate synthase (NADPH) large chain: gltS.
2-Oxoglutarate <=> Succinyl-CoA. 2-Oxoglutarate + CoA + NAD+ <=> Succinyl-CoA + CO2 + NADH + H+ (R08549, EC 1.2.1.105). Catalysed by 2-oxoglutarate dehydrogenase E1 component: sucA (AOP6_0407); dihydrolipoyl dehydrogenase: lpdA-1; 2-oxoglutarate dehydrogenase E2 component (dihydrolipoamide succinyltransferase): sucB (AOP6_0406).
L-Glutamate <=> 4-Aminobutanoate. L-Glutamate <=> 4-Aminobutanoate + CO2 (R00261, EC 4.1.1.15). Catalysed by glutamate decarboxylase: AOP6_1469.
L-Glutamate <=> L-Glutamyl-tRNA(Glu). tRNA(Glu) + L-Glutamate + ATP <=> L-Glutamyl-tRNA(Glu) + Diphosphate + AMP (R05578, EC 6.1.1.17). Catalysed by glutamyl-tRNA synthetase: gltX (AOP6_1502).
L-Glutamyl-tRNA(Glu) <=> (S)-4-Amino-5-oxopentanoate. L-Glutamyl-tRNA(Glu) + NADPH + H+ <=> (S)-4-Amino-5-oxopentanoate + tRNA(Glu) + NADP+ (R04109, EC 1.2.1.70). Catalysed by glutamyl-tRNA reductase: hemA (AOP6_0297).
(S)-4-Amino-5-oxopentanoate <=> 5-Aminolevulinate. 5-Aminolevulinate <=> (S)-4-Amino-5-oxopentanoate (R02272, EC 5.4.3.8). Catalysed by glutamate-1-semialdehyde 2,1-aminomutase: hemL (AOP6_0136).
5-Aminolevulinate <=> Porphobilinogen. 2 5-Aminolevulinate <=> Porphobilinogen + 2 H2O (R00036, EC 4.2.1.24). Catalysed by porphobilinogen synthase: hemB (AOP6_0300).
Porphobilinogen <=> Hydroxymethylbilane. 4 Porphobilinogen + H2O <=> Hydroxymethylbilane + 4 Ammonia (R00084, EC 2.5.1.61). Catalysed by hydroxymethylbilane synthase: hemC (AOP6_0298).
Hydroxymethylbilane <=> Uroporphyrinogen III. Hydroxymethylbilane <=> Uroporphyrinogen III + H2O (R03165, EC 4.2.1.75). Catalysed by uroporphyrinogen III methyltransferase / synthase: hemD (AOP6_0299).
Uroporphyrinogen III <=> Precorrin 2. 2 S-Adenosyl-L-methionine + Uroporphyrinogen III <=> 2 S-Adenosyl-L-homocysteine + Precorrin 2 (R03194, EC 2.1.1.107). Catalysed by uroporphyrin-III C-methyltransferase: AOP6_0815; uroporphyrinogen III methyltransferase / synthase: hemD.
3-Phospho-D-glycerate <=> 3-Phosphonooxypyruvate. 3-Phospho-D-glycerate + NAD+ <=> 3-Phosphonooxypyruvate + NADH + H+ (R01513, EC 1.1.1.95). Catalysed by D-3-phosphoglycerate dehydrogenase / 2-oxoglutarate reductase: serA_1 (AOP6_2693), serA_2 (AOP6_2914).
D-Glyceraldehyde 3-phosphate <=> 3-Phospho-D-glycerate. D-Glyceraldehyde 3-phosphate + H2O + 2 Oxidized ferredoxin <=> 3-Phospho-D-glycerate + 2 H+ + 2 Reduced ferredoxin (R07159, EC 1.2.7.6). Catalysed by glyceraldehyde-3-phosphate dehydrogenase (ferredoxin): AOP6_1474.
D-Fructose 6-phosphate <=> D-Fructose 1,6-bisphosphate. Diphosphate + D-Fructose 6-phosphate <=> Orthophosphate + D-Fructose 1,6-bisphosphate (R00764, EC 2.7.1.90). Catalysed by ATP-dependent phosphofructokinase / diphosphate-dependent phosphofructokinase: pfk-1.
D-Ribose 5-phosphate <=> 5-Phospho-alpha-D-ribose 1-diphosphate. ATP + D-Ribose 5-phosphate <=> AMP + 5-Phospho-alpha-D-ribose 1-diphosphate (R01049, EC 2.7.6.1). Catalysed by ribose-phosphate pyrophosphokinase: prsA (AOP6_2126).
L-Serine <=> O-Acetyl-L-serine. L-Serine + Acetyl-CoA <=> O-Acetyl-L-serine + CoA (R00586, EC 2.3.1.30). Catalysed by serine O-acetyltransferase: cysE-1 (AOP6_1449).
Hydrogen sulfide + O-Acetyl-L-serine <=> Acetate + L-Cysteine. O-Acetyl-L-serine + Hydrogen sulfide <=> L-Cysteine + Acetate (R00897, EC 2.5.1.47). Catalysed by cysteine synthase: cysK_1 (AOP6_0504), cysK_2 (AOP6_1688).
L-Serine <=> 5,10-Methylenetetrahydromethanopterin. L-Serine + 5,6,7,8-Tetrahydromethanopterin <=> 5,10-Methylenetetrahydromethanopterin + Glycine + H2O (R09099, EC 2.1.2.1). Catalysed by glycine hydroxymethyltransferase: glyA.
2-Phospho-D-glycerate <=> 3-Phospho-D-glycerate (R01518, EC 5.4.2.12). Catalysed by 2,3-bisphosphoglycerate-independent phosphoglycerate mutase: gpmI (AOP6_2776); 2,3-bisphosphoglycerate-independent phosphoglycerate mutase: apgM (AOP6_1251).
alpha-D-Glucose 6-phosphate <=> beta-D-Fructose 6-phosphate (R02740, EC 5.3.1.9). Catalysed by glucose-6-phosphate isomerase: pgi.
4-Hydroxybenzoate <=> Phenol. 4-Hydroxybenzoate <=> Phenol + CO2 (R01238, EC 4.1.1.61). Catalysed by flavin prenyltransferase: ubiX (AOP6_0161).
Formate <=> CO2. Formate + NAD+ <=> H+ + CO2 + NADH (R00519, EC 1.17.1.9). Catalysed by formate dehydrogenase major subunit: fdnG (AOP6_1117); formate dehydrogenase iron-sulfur subunit: fdnH (AOP6_1118).
p-Benzoquinone <=> Hydroquinone. p-Benzoquinone + NADPH + H+ <=> Hydroquinone + NADP+ (R05244, EC 1.6.5.6). Catalysed by p-benzoquinone reductase (NADPH): AOP6_2565.
L-Aspartate 4-semialdehyde <=> (2S,4S)-4-Hydroxy-2,3,4,5-tetrahydrodipicolinate. L-Aspartate 4-semialdehyde + Pyruvate <=> (2S,4S)-4-Hydroxy-2,3,4,5-tetrahydrodipicolinate + H2O (R10147, EC 4.3.3.7). Catalysed by 4-hydroxy-tetrahydrodipicolinate synthase: dapA (AOP6_0563).
3-Hydroxypimeloyl-CoA <=> 3-Oxopimeloyl-CoA. 3-Hydroxypimeloyl-CoA + NAD+ <=> 3-Oxopimeloyl-CoA + NADH + H+ (R05305, EC 1.1.1.35). Catalysed by 3-hydroxyacyl-CoA dehydrogenase / enoyl-CoA hydratase / 3-hydroxybutyryl-CoA epimerase: fadJ; 3-hydroxyacyl-CoA dehydrogenase: AOP6_0867.
3-Oxopimeloyl-CoA <=> Glutaryl-CoA. 3-Oxopimeloyl-CoA + CoA <=> Glutaryl-CoA + Acetyl-CoA (R05586, EC 2.3.1.16). Catalysed by acetyl-CoA acyltransferase: AOP6_0868.
Ammonia <=> L-Glutamine. ATP + L-Glutamate + Ammonia <=> ADP + Orthophosphate + L-Glutamine (R00253, EC 6.3.1.2). Catalysed by glutamine synthetase: glnA (AOP6_1234).
Acrylic acid <=> Propenoyl-CoA. Acetyl-CoA + Acrylic acid <=> Acetate + Propenoyl-CoA (R05509, EC 2.8.3.12). Catalysed by glutaconate CoA-transferase, subunit A: AOP6_1737; glutaconate CoA-transferase, subunit B: AOP6_1736.
3'-Phosphoadenylyl sulfate <=> Adenylyl sulfate. 3'-Phosphoadenylyl sulfate + H2O <=> Adenylyl sulfate + Orthophosphate (R00508, EC 3.1.3.7). Catalysed by bifunctional oligoribonuclease and PAP phosphatase NrnA: AOP6_1308.
O-Succinyl-L-homoserine + Hydrogen sulfide <=> L-Homocysteine + Succinate (R01288, EC 2.5.1.48). Catalysed by cystathionine gamma-synthase: AOP6_1687.
Nitrogen <=> Ammonia. 16 ATP + Nitrogen + 8 Reduced ferredoxin + 8 H+ + 16 H2O <=> 16 Orthophosphate + 16 ADP + 8 Oxidized ferredoxin + 2 Ammonia + Hydrogen (R05185, EC 1.18.6.1). Catalysed by nitrogenase molybdenum-iron protein alpha chain: nifD; nitrogenase iron protein NifH: nifH; nitrogenase molybdenum-iron protein beta chain: nifK.
UDP-glucose <=> UDP-glucuronate. UDP-glucose + H2O + 2 NAD+ <=> UDP-glucuronate + 2 NADH + 2 H+ (R00286, EC 1.1.1.22). Catalysed by UDPglucose 6-dehydrogenase: AOP6_1859.
O-Phospho-L-serine <=> L-Serine. O-Phospho-L-serine + H2O <=> L-Serine + Orthophosphate (R00582, EC 3.1.3.3). Catalysed by phosphoserine phosphatase: AOP6_2369.
D-Fructose 1-phosphate <=> Glycerone phosphate. D-Fructose 1-phosphate <=> Glycerone phosphate + D-Glyceraldehyde (R02568, EC 4.1.2.13). Catalysed by fructose-bisphosphate aldolase, class II: fbaA.
beta-D-Glucose <=> beta-D-Glucose 6-phosphate. ATP + beta-D-Glucose <=> ADP + beta-D-Glucose 6-phosphate (R01600, EC 2.7.1.2). Catalysed by glucokinase: AOP6_1242.
alpha-D-Glucose <=> alpha-D-Glucose 6-phosphate. ATP + alpha-D-Glucose <=> ADP + alpha-D-Glucose 6-phosphate (R01786, EC 2.7.1.2). Catalysed by glucokinase: AOP6_1242.
Butanoyl-CoA <=> Crotonoyl-CoA. Butanoyl-CoA + FAD <=> FADH2 + Crotonoyl-CoA (R01175, EC 1.3.8.1). Catalysed by butyryl-CoA dehydrogenase: AOP6_1738, bcd (AOP6_1744).
Benzoyl phosphate <=> Benzoate. Benzoyl phosphate + H2O <=> Benzoate + Orthophosphate (R01421, EC 3.6.1.7). Catalysed by acylphosphatase: acyP (AOP6_2325).
O-Phospho-L-homoserine <=> L-Threonine. O-Phospho-L-homoserine + H2O <=> L-Threonine + Orthophosphate (R01466, EC 4.2.3.1). Catalysed by threonine synthase: thrC (AOP6_1235).
L-Threonine <=> Glycine. L-Threonine <=> Glycine + Acetaldehyde (R00751, EC 4.1.2.48). Catalysed by threonine aldolase: ltaE (AOP6_2596).
L-Homoserine <=> L-Aspartate 4-semialdehyde. L-Homoserine + NAD+ <=> L-Aspartate 4-semialdehyde + NADH + H+ (R01773, EC 1.1.1.3). Catalysed by homoserine dehydrogenase: hom (AOP6_1589).
L-Homoserine <=> L-Aspartate 4-semialdehyde. L-Homoserine + NADP+ <=> L-Aspartate 4-semialdehyde + NADPH + H+ (R01775, EC 1.1.1.3). Catalysed by homoserine dehydrogenase: hom.
L-Homoserine <=> O-Succinyl-L-homoserine. Succinyl-CoA + L-Homoserine <=> CoA + O-Succinyl-L-homoserine (R01777, EC 2.3.1.46). Catalysed by homoserine O-acetyltransferase/O-succinyltransferase: metX (AOP6_0374).
LL-2,6-Diaminoheptanedioate <=> meso-2,6-Diaminoheptanedioate (R02735, EC 5.1.1.7). Catalysed by diaminopimelate epimerase: dapF (AOP6_0287).
meso-2,6-Diaminoheptanedioate <=> L-Lysine. meso-2,6-Diaminoheptanedioate <=> L-Lysine + CO2 (R00451, EC 4.1.1.20). Catalysed by diaminopimelate decarboxylase: lysA (AOP6_0513).
7-Methyl-3-oxo-6-octenoyl-CoA <=> 5-Methylhex-4-enoyl-CoA + Acetyl-CoA. 7-Methyl-3-oxo-6-octenoyl-CoA + CoA <=> 5-Methylhex-4-enoyl-CoA + Acetyl-CoA (R08091, EC 2.3.1.16). Catalysed by acetyl-CoA acyltransferase: AOP6_0868.
(2E)-5-Methylhexa-2,4-dienoyl-CoA <=> 3-Hydroxy-5-methylhex-4-enoyl-CoA. (2E)-5-Methylhexa-2,4-dienoyl-CoA + H2O <=> 3-Hydroxy-5-methylhex-4-enoyl-CoA (R08093, EC 4.2.1.17). Catalysed by 3-hydroxyacyl-CoA dehydrogenase / enoyl-CoA hydratase / 3-hydroxybutyryl-CoA epimerase: fadJ.
3-Hydroxy-5-methylhex-4-enoyl-CoA <=> 5-Methyl-3-oxo-4-hexenoyl-CoA. 3-Hydroxy-5-methylhex-4-enoyl-CoA + NAD+ <=> 5-Methyl-3-oxo-4-hexenoyl-CoA + NADH + H+ (R08094, EC 1.1.1.35). Catalysed by 3-hydroxyacyl-CoA dehydrogenase / enoyl-CoA hydratase / 3-hydroxybutyryl-CoA epimerase: fadJ.
5-Methyl-3-oxo-4-hexenoyl-CoA <=> 3-Methylcrotonyl-CoA. 5-Methyl-3-oxo-4-hexenoyl-CoA + CoA <=> 3-Methylcrotonyl-CoA + Acetyl-CoA (R08095, EC 2.3.1.16). Catalysed by acetyl-CoA acyltransferase: AOP6_0868.
2,3,4,5-Tetrahydrodipicolinate <=> (2S,4S)-4-Hydroxy-2,3,4,5-tetrahydrodipicolinate. 2,3,4,5-Tetrahydrodipicolinate + NAD+ + H2O <=> (2S,4S)-4-Hydroxy-2,3,4,5-tetrahydrodipicolinate + NADH + H+ (R04198, EC 1.17.1.8). Catalysed by 4-hydroxy-tetrahydrodipicolinate reductase: dapB (AOP6_0562).
2,3,4,5-Tetrahydrodipicolinate <=> (2S,4S)-4-Hydroxy-2,3,4,5-tetrahydrodipicolinate. 2,3,4,5-Tetrahydrodipicolinate + NADP+ + H2O <=> (2S,4S)-4-Hydroxy-2,3,4,5-tetrahydrodipicolinate + NADPH + H+ (R04199, EC 1.17.1.8). Catalysed by 4-hydroxy-tetrahydrodipicolinate reductase: dapB.
N-Succinyl-LL-2,6-diaminoheptanedioate <=> N-Succinyl-2-L-amino-6-oxoheptanedioate. N-Succinyl-LL-2,6-diaminoheptanedioate + 2-Oxoglutarate <=> N-Succinyl-2-L-amino-6-oxoheptanedioate + L-Glutamate (R04475, EC 2.6.1.17). Catalysed by acetylornithine/N-succinyldiaminopimelate aminotransferase: argD (AOP6_0571).
Benzoylacetyl-CoA <=> Benzoyl-CoA. Benzoylacetyl-CoA + CoA <=> Benzoyl-CoA + Acetyl-CoA (R05506, EC 2.3.1.16). Catalysed by acetyl-CoA acyltransferase: AOP6_0868.
2,4-Diamino-6-nitrotoluene <=> 2,4-Diamino-6-hydroxylaminotoluene (R08034, EC 1.12.99.6). Catalysed by hydrogenase large subunit: hyaL (AOP6_2838); hydrogenase small subunit: hyaS (AOP6_2839).
Links (R)-(+)-Citronellal and Citronellate. (R)-(+)-Citronellal + NAD+ + H2O <=> Citronellate + NADH + H+ (R08087, EC 1.2.1.-). Catalysed by citronellol/citronellal dehydrogenase: AOP6_0872.
Links (S)-(-)-Citronellal and Citronellate. (S)-(-)-Citronellal + NAD+ + H2O <=> Citronellate + NADH + H+ (R08096, EC 1.2.1.-). Catalysed by citronellol/citronellal dehydrogenase: AOP6_0872.
Links beta-Citronellol and (R)-(+)-Citronellal. beta-Citronellol + NAD+ <=> (R)-(+)-Citronellal + NADH + H+ (R10125, EC 1.1.1.-). Catalysed by citronellol/citronellal dehydrogenase: AOP6_0872.
Links (-)-Citronellol and (S)-(-)-Citronellal. (-)-Citronellol + NAD+ <=> (S)-(-)-Citronellal + NADH + H+ (R10126, EC 1.1.1.-). Catalysed by citronellol/citronellal dehydrogenase: AOP6_0872.
3,24-Dioxocholest-4-en-26-oyl-CoA <=> 3-Oxochol-4-en-24-oyl-CoA. 3,24-Dioxocholest-4-en-26-oyl-CoA + CoA <=> 3-Oxochol-4-en-24-oyl-CoA + Propanoyl-CoA (R13467, EC 2.3.1.16). Catalysed by acetyl-CoA acyltransferase: AOP6_0868.
3,22-Dioxochol-4-en-24-oyl-CoA <=> 3-Oxopregnene-20-carboxyl-CoA. 3,22-Dioxochol-4-en-24-oyl-CoA + CoA <=> 3-Oxopregnene-20-carboxyl-CoA + Acetyl-CoA (R13471, EC 2.3.1.16). Catalysed by acetyl-CoA acyltransferase: AOP6_0868.
3-[(3aS,4S,5R,7aS)-5-Hydroxy-7a-methyl-1-oxooctahydro-1H-inden-4-yl]-3-oxopropanoyl-CoA <=> (3aS,4S,5R,7aS)-5-Hydroxy-7a-methyl-1-oxooctahydro-1H-indene-4-carboxyl-CoA + Acetyl-CoA. 3-[(3aS,4S,5R,7aS)-5-Hydroxy-7a-methyl-1-oxooctahydro-1H-inden-4-yl]-3-oxopropanoyl-CoA + CoA <=> (3aS,4S,5R,7aS)-5-Hydroxy-7a-methyl-1-oxooctahydro-1H-indene-4-carboxyl-CoA + Acetyl-CoA (R13479, EC 2.3.1.16). Catalysed by acetyl-CoA acyltransferase: AOP6_0868.
9-Carboxy-6-methyl-3,7-dioxononanoyl-CoA <=> 7-Carboxy-4-methyl-5-oxoheptanoyl-CoA. 9-Carboxy-6-methyl-3,7-dioxononanoyl-CoA + CoA <=> 7-Carboxy-4-methyl-5-oxoheptanoyl-CoA + Acetyl-CoA (R13483, EC 2.3.1.16). Catalysed by acetyl-CoA acyltransferase: AOP6_0868.

Modules complete in this genome
Phosphate acetyltransferase-acetate kinase pathway, acetyl-CoA => acetate (M00579)
CAM (Crassulacean acid metabolism), light (M00169)
Nitrogen fixation, nitrogen => ammonia (M00175)
